Tryptophan metabolism in Homo sapiens
Subsystem of blankName (saracardoso/Metabolic_Models), a genome-scale metabolic model of Homo sapiens. It holds 14 reactions and 19 genes.

1. MAR03164, EC 4.2.1.17
   crotonyl-CoA + H2O → (S)-3-hydroxybutyryl-CoA  (mitochondria)
   Genes: HADHA and EHHADH and ECHS1
   Evidence: PMID 1735445, 8012501, 8188243, 13295248
   KEGG R03026; MetaNetX MNXR97883

2. MAR03166, EC 1.1.1.35, 1.1.1.211
   (S)-3-hydroxybutyryl-CoA + NAD+ → acetoacetyl-CoA + H+ + NADH  (mitochondria)
   Genes: HSD17B10 and HADHA and HADH
   Evidence: PMID 10231530, 10329704, 1651711, 1735445, 6773478, 7150615, 8188243, 8687463, 9553139, 8687463, 10231530
   KEGG R01975; MetaNetX MNXR100541

3. MAR03885, EC 2.3.1.9
   acetoacetyl-CoA + CoA ⇌ 2 acetyl-CoA  (mitochondria)
   Genes: ACAT1
   Evidence: PMID 10064897, 10806397, 1121274, 11330060, 15733928, 1679347, 16927236, 17236799, 1735445, 1979337, 3194209, 6131897, 6378901, 7911016, 8241273, 3709573
   Rhea 21039, 21036; KEGG R00238; MetaNetX MNXR95194

4. MAR04250
   2-amino-3-carboxymuconate semialdehyde → H+ + H2O + quinolinate  (cytosol)
   KEGG R04293; MetaNetX MNXR103396

5. MAR08091, EC 4.1.1.28
   3-hydroxy-L-kynurenine + H+ → 3-hydroxykynurenamine + CO2  (cytosol)
   Genes: DDC
   MetaNetX MNXR94906

6. MAR08092, EC 1.4.3.4
   3-hydroxykynurenamine + O2 → 4,8-dihydroxyquinoline + H+ + H2O2 + NH3  (cytosol)
   Genes: MAOB or MAOA
   KEGG R04907; MetaNetX MNXR94907

7. MAR08563, EC 1.2.1.4, 1.2.1.5
   H2O + indole-3-acetaldehyde + NAD+ → 2 H+ + indoleacetate + NADH  (mitochondria)
   Genes: ALDH2 or ALDH1B1 or ALDH7A1
   KEGG R02678; MetaNetX MNXR95744 Closed in the default model.

8. MAR08564, EC 2.6.1.7
   AKG + kynurenine → 4-(2-aminophenyl)-2,4-dioxobutanoate + glutamate  (cytosol)
   Genes: AADAT or KYAT3 or KYAT1
   MetaNetX MNXR100948 Closed in the default model.

9. MAR08565
   4-(2-aminophenyl)-2,4-dioxobutanoate → 4-hydroxy-2-quinolinecarboxylic acid + H2O  (cytosol)
   KEGG R03445; MetaNetX MNXR100949 Closed in the default model.

10. MAR08566, EC 1.14.14.1
   H+ + melatonin + NADPH + O2 → 6-hydroxymelatonin + H2O + NADP+  (cytosol)
   Genes: CYP1B1 or CYP1A1 or CYP1A2 or CYP2C19
   MetaNetX MNXR101458 Closed in the default model.

11. RE2426C, EC 3.4.21.59
   H2O + melatonin → 6-hydroxymelatonin + 2 H+  (cytosol)
   Evidence: PMID 12044950
   MetaNetX MNXR103669 Closed in the default model.

12. RE2439C, EC 2.5.1.18
   4 H+ + 3 melatonin + 4 O2- → 3 formyl-N-acetyl-5-methoxykynurenamine + 2 H2O  (cytosol)
   Evidence: PMID 12044950
   MetaNetX MNXR103673

13. RE2601C, EC 3.4.15.1
   H2O + melatonin → H+ + melatonin radical  (cytosol)
   Evidence: PMID 12044950 Closed in the default model.

14. RE2746C
   melatonin radical → cyclic-3-hydroxymelatonin + H+  (cytosol)
   Evidence: PMID 12044950 Closed in the default model.

Genes: HADHA, EHHADH, ECHS1, HSD17B10, HADH, ACAT1, DDC, MAOB, MAOA, ALDH2, ALDH1B1, ALDH7A1, AADAT, KYAT3, KYAT1, CYP1B1, CYP1A1, CYP1A2, CYP2C19